Metabolic pathways - Liolophura japonica (common chiton) (part 6 of 9)
KEGG pathway ljp01100
Organism: Liolophura japonica (common chiton) (Eukaryotes > Animals > other Protostomes > Mollusks)
Genes are placed on KEGG's reference pathway by orthology. The organism may not use every step.
Only part of this genome's gene assignments is listed here.

## Further reactions
- 2-Oxoglutarate <=> L-Glutamate. 2 L-Glutamate + NAD+ <=> L-Glutamine + 2-Oxoglutarate + NADH + H+ (R00093, EC 1.4.1.14). Catalysed by glutamate synthase (NADH): 135481753.
- L-Glutamate <=> (S)-1-Pyrroline-5-carboxylate. (S)-1-Pyrroline-5-carboxylate + NAD+ + 2 H2O <=> L-Glutamate + NADH + H+ (R00707, EC 1.2.1.88). Catalysed by 1-pyrroline-5-carboxylate dehydrogenase: 135474813.
- 2-Oxoglutarate <=> L-Glutamate. L-Glutamate + NAD+ + H2O <=> 2-Oxoglutarate + Ammonia + NADH + H+ (R00243, EC 1.4.1.3). Catalysed by glutamate dehydrogenase (NAD(P)+): 135461282.
- Glycine + 2-Oxoglutarate <=> Glyoxylate + L-Glutamate. Glycine + H2O + Oxygen <=> Glyoxylate + Ammonia + Hydrogen peroxide (R00366, EC 1.4.3.3). Catalysed by D-amino-acid oxidase: 135469939.
- Glyoxylate <=> (4R)-4-Hydroxy-2-oxoglutarate. (4R)-4-Hydroxy-2-oxoglutarate <=> Pyruvate + Glyoxylate (R00471, EC 4.1.3.16). Catalysed by 4-hydroxy-2-oxoglutarate aldolase: 135468956.
- (4R)-4-Hydroxy-2-oxoglutarate <=> L-erythro-4-Hydroxyglutamate. L-erythro-4-Hydroxyglutamate + 2-Oxoglutarate <=> (4R)-4-Hydroxy-2-oxoglutarate + L-Glutamate (R05052, EC 2.6.1.1). Catalysed by aspartate aminotransferase, cytoplasmic: 135466724, 135468862; aspartate aminotransferase, mitochondrial: 135474667.
- L-erythro-4-Hydroxyglutamate <=> L-1-Pyrroline-3-hydroxy-5-carboxylate. L-1-Pyrroline-3-hydroxy-5-carboxylate + NAD+ + 2 H2O <=> L-erythro-4-Hydroxyglutamate + NADH + H+ (R04444, EC 1.2.1.88). Catalysed by 1-pyrroline-5-carboxylate dehydrogenase: 135474813.
- L-erythro-4-Hydroxyglutamate <=> L-1-Pyrroline-3-hydroxy-5-carboxylate. L-1-Pyrroline-3-hydroxy-5-carboxylate + NADP+ + 2 H2O <=> L-erythro-4-Hydroxyglutamate + NADPH + H+ (R04445, EC 1.2.1.88). Catalysed by 1-pyrroline-5-carboxylate dehydrogenase: 135474813.
- L-erythro-4-Hydroxyglutamate <=> L-4-Hydroxyglutamate semialdehyde. L-erythro-4-Hydroxyglutamate + NADH + H+ <=> L-4-Hydroxyglutamate semialdehyde + NAD+ + H2O (R05051, EC 1.2.1.88). Catalysed by 1-pyrroline-5-carboxylate dehydrogenase: 135474813.
- L-Serine + Glyoxylate <=> Glycine + Hydroxypyruvate. L-Serine + Pyruvate <=> Hydroxypyruvate + L-Alanine (R00585, EC 2.6.1.51). Catalysed by alanine-glyoxylate transaminase / serine-glyoxylate transaminase / serine-pyruvate transaminase: 135474723.
- Pyridoxine <=> Pyridoxine phosphate. Pyridoxine + Orthophosphate <=> Pyridoxine phosphate + H2O (R01911, EC 3.1.3.74). Catalysed by pyridoxal phosphate phosphatase PHOSPHO2: 135478030.
- Hydroxypyruvate <=> 2-Hydroxy-3-oxopropanoate (R01394, EC 5.3.1.22). Catalysed by hydroxypyruvate isomerase: 135481260.
- Glycine <=> L-2-Amino-3-oxobutanoic acid. Acetyl-CoA + Glycine <=> CoA + L-2-Amino-3-oxobutanoic acid (R00371, EC 2.3.1.29). Catalysed by glycine C-acetyltransferase: 135466861.
- L-Threonine <=> L-2-Amino-3-oxobutanoic acid. L-Threonine + NAD+ <=> L-2-Amino-3-oxobutanoic acid + NADH + H+ (R01465, EC 1.1.1.103). Catalysed by threonine 3-dehydrogenase: 135470009.
- D-Aspartate <=> Oxaloacetate. D-Aspartate + H2O + Oxygen <=> Oxaloacetate + Ammonia + Hydrogen peroxide (R00359, EC 1.4.3.1). Catalysed by D-aspartate oxidase: 135475276.
- Acetate <=> Acetyl adenylate. ATP + Acetate <=> Diphosphate + Acetyl adenylate (R00316, EC 6.2.1.1). Catalysed by acetyl-CoA synthetase: 135481333.
- Acetyl adenylate <=> Acetyl-CoA. Acetyl adenylate + CoA <=> AMP + Acetyl-CoA (R00236, EC 6.2.1.1). Catalysed by acetyl-CoA synthetase: 135481333.
- Acetaldehyde <=> Acetate. Acetaldehyde + NAD+ + H2O <=> Acetate + NADH + H+ (R00710, EC 1.2.1.3). Catalysed by aldehyde dehydrogenase (NAD+): 135474056, 135479610, 135480252; aldehyde dehydrogenase family 9 member A1: 135477483; aldehyde dehydrogenase family 7 member A1: 135472234.
- Pyruvate <=> (R)-Lactate. (R)-Lactate + 2 Ferricytochrome c <=> Pyruvate + 2 Ferrocytochrome c + 2 H+ (R00197, EC 1.1.2.4). Catalysed by D-lactate dehydrogenase (cytochrome): 135474725.
- Acetyl phosphate <=> Acetate. Acetyl phosphate + H2O <=> Acetate + Orthophosphate (R00317, EC 3.6.1.7). Catalysed by acylphosphatase: 135480634.
- Pyruvate <=> Acetyl-CoA. Pyruvate + CoA + NAD+ <=> Acetyl-CoA + CO2 + NADH + H+ (R00209, EC 1.2.1.104). Catalysed by pyruvate dehydrogenase E1 component subunit alpha: 135472688; pyruvate dehydrogenase E1 component subunit beta: 135469578; dihydrolipoyl dehydrogenase: 135471795; pyruvate dehydrogenase E2 component (dihydrolipoyllysine-residue acetyltransferase): 135463619.
- Pyruvate <=> L-Cysteine. L-Cysteine + H2O <=> Hydrogen sulfide + Pyruvate + Ammonia (R00782, EC 4.4.1.1, 4.4.1.13). Catalysed by kynurenine---oxoglutarate transaminase / cysteine-S-conjugate beta-lyase / glutamine---phenylpyruvate transaminase: 135480182; cystathionine gamma-lyase: 135470268.
- L-Cystine <=> Thiocysteine. L-Cystine + H2O <=> Pyruvate + Ammonia + Thiocysteine (R02408, EC 4.4.1.1, 4.4.1.13). Catalysed by kynurenine---oxoglutarate transaminase / cysteine-S-conjugate beta-lyase / glutamine---phenylpyruvate transaminase: 135480182; cystathionine gamma-lyase: 135470268.
- L-Cysteate <=> 3-Sulfopyruvate. L-Cysteate + 2-Oxoglutarate <=> 3-Sulfopyruvate + L-Glutamate (R02433, EC 2.6.1.1). Catalysed by aspartate aminotransferase, cytoplasmic: 135466724, 135468862; aspartate aminotransferase, mitochondrial: 135474667.
- D-Cysteine <=> Pyruvate. D-Cysteine + H2O <=> Hydrogen sulfide + Ammonia + Pyruvate (R01874, EC 4.4.1.15). Catalysed by D-cysteine desulfhydrase: 135479223.
- 3-Sulfinylpyruvate <=> 3-Sulfino-L-alanine. 3-Sulfino-L-alanine + 2-Oxoglutarate <=> 3-Sulfinylpyruvate + L-Glutamate (R02619, EC 2.6.1.1). Catalysed by aspartate aminotransferase, cytoplasmic: 135466724, 135468862; aspartate aminotransferase, mitochondrial: 135474667.
- L-Cysteine + [Enzyme]-cysteine <=> [Enzyme]-S-sulfanylcysteine. [Enzyme]-cysteine + L-Cysteine <=> [Enzyme]-S-sulfanylcysteine + L-Alanine (R07460, EC 2.8.1.7). Catalysed by cysteine desulfurase: 135465571.
- 3-Sulfino-L-alanine <=> Hypotaurine. 3-Sulfino-L-alanine <=> Hypotaurine + CO2 (R02466, EC 4.1.1.15). Catalysed by glutamate decarboxylase: 135479241.
- Taurine <=> L-Cysteate. L-Cysteate <=> Taurine + CO2 (R01682, EC 4.1.1.15). Catalysed by glutamate decarboxylase: 135479241.
- Mercaptopyruvate <=> L-Cysteine. L-Cysteine + 2-Oxoglutarate <=> Mercaptopyruvate + Glutamate (R00896, EC 2.6.1.1). Catalysed by aspartate aminotransferase, cytoplasmic: 135466724, 135468862; aspartate aminotransferase, mitochondrial: 135474667.
- Phosphoenolpyruvate <=> Pyruvate. Nucleoside triphosphate + Pyruvate <=> NDP + Phosphoenolpyruvate (R02320, EC 2.7.1.40). Catalysed by pyruvate kinase: 135463210; pyruvate kinase isozymes R/L: 135462633.
- Oxaloacetate <=> L-Aspartate. L-Aspartate + H2O + Oxygen <=> Oxaloacetate + Ammonia + Hydrogen peroxide (R00357, EC 1.4.3.2). Catalysed by L-amino-acid oxidase: 135478017.
- 2-Oxoglutarate <=> Succinyl-CoA. 2-Oxoglutarate + CoA + NAD+ <=> Succinyl-CoA + CO2 + NADH + H+ (R08549, EC 1.2.1.105). Catalysed by 2-oxoglutarate dehydrogenase E1 component: 135462062; dihydrolipoyl dehydrogenase: 135471795; 2-oxoglutarate dehydrogenase E2 component (dihydrolipoamide succinyltransferase): 135467826.
- D-Glutamate <=> D-Glutamine. D-Glutamine + H2O <=> D-Glutamate + Ammonia (R01579, EC 3.5.1.2). Catalysed by glutaminase: 135463646.
- trans,trans-Farnesyl diphosphate <=> Squalene. 2 trans,trans-Farnesyl diphosphate + NADPH + H+ <=> Squalene + 2 Diphosphate + NADP+ (R06223, EC 2.5.1.21). Catalysed by farnesyl-diphosphate farnesyltransferase: 135463640.
- Lanosterol <=> 4,4-Dimethyl-5alpha-cholesta-8,14,24-trien-3beta-ol. Lanosterol + 6 Reduced ferredoxin + 6 H+ + 3 Oxygen <=> 4,4-Dimethyl-5alpha-cholesta-8,14,24-trien-3beta-ol + Formate + 6 Oxidized ferredoxin + 4 H2O (R12323, EC 1.14.15.36). Catalysed by sterol 14alpha-demethylase: 135477492.
- Zymosterol <=> 5alpha-Cholesta-7,24-dien-3beta-ol (R04804, EC 5.3.3.5). Catalysed by cholestenol Delta-isomerase: 135471152.
- Desmosterol <=> Cholesterol. Cholesterol + NADP+ <=> Desmosterol + H+ + NADPH (R01457, EC 1.3.1.72). Catalysed by Delta24-sterol reductase: 135469980.
- 7-Dehydrodesmosterol <=> 7-Dehydrocholesterol. 7-Dehydrodesmosterol + NADPH + H+ <=> 7-Dehydrocholesterol + NADP+ (R07507, EC 1.3.1.72). Catalysed by Delta24-sterol reductase: 135469980.
- Lathosterol <=> 5alpha-Cholesta-7,24-dien-3beta-ol. Lathosterol + NADP+ <=> 5alpha-Cholesta-7,24-dien-3beta-ol + NADPH + H+ (R05703, EC 1.3.1.72). Catalysed by Delta24-sterol reductase: 135469980.
- 2-Methylpropanoyl-CoA <=> 2-Methylprop-2-enoyl-CoA. 2-Methylpropanoyl-CoA + Acceptor <=> 2-Methylprop-2-enoyl-CoA + Reduced acceptor (R02661, EC 1.3.8.1, 1.3.8.5, 1.3.8.7, 1.3.99.-). Catalysed by butyryl-CoA dehydrogenase: 135479292; acyl-CoA dehydrogenase: 135480230; short-chain 2-methylacyl-CoA dehydrogenase: 135466728; isobutyryl-CoA dehydrogenase: 135481837.
- 2-Methylprop-2-enoyl-CoA <=> (S)-3-Hydroxyisobutyryl-CoA. 2-Methylprop-2-enoyl-CoA + H2O <=> (S)-3-Hydroxyisobutyryl-CoA (R04224, EC 4.2.1.17). Catalysed by enoyl-CoA hydratase: 135466780; enoyl-CoA hydratase / 3-hydroxyacyl-CoA dehydrogenase / 3,2-trans-enoyl-CoA isomerase: 135478050; enoyl-CoA hydratase / long-chain 3-hydroxyacyl-CoA dehydrogenase: 135481232.
- (S)-3-Hydroxyisobutyryl-CoA <=> (S)-3-Hydroxyisobutyrate. (S)-3-Hydroxyisobutyryl-CoA + H2O <=> CoA + (S)-3-Hydroxyisobutyrate (R05064, EC 3.1.2.4). Catalysed by 3-hydroxyisobutyryl-CoA hydrolase: 135461798.
- (S)-3-Hydroxyisobutyrate <=> (S)-Methylmalonate semialdehyde. (S)-3-Hydroxyisobutyrate + NAD+ <=> (S)-Methylmalonate semialdehyde + NADH + H+ (R05066, EC 1.1.1.31). Catalysed by 3-hydroxyisobutyrate dehydrogenase: 135479203.
- (S)-Methylmalonate semialdehyde <=> Propanoyl-CoA. (S)-Methylmalonate semialdehyde + CoA + NAD+ <=> Propanoyl-CoA + CO2 + NADH + H+ (R00935, EC 1.2.1.27). Catalysed by malonate-semialdehyde dehydrogenase (acetylating) / methylmalonate-semialdehyde dehydrogenase: 135466156.
- (S)-Methylmalonate semialdehyde <=> Methylmalonate. (S)-Methylmalonate semialdehyde + NAD+ + H2O <=> Methylmalonate + NADH + H+ (R03869, EC 1.2.1.3). Catalysed by aldehyde dehydrogenase (NAD+): 135474056, 135479610, 135480252; aldehyde dehydrogenase family 9 member A1: 135477483; aldehyde dehydrogenase family 7 member A1: 135472234.
- (S)-Methylmalonate semialdehyde <=> L-3-Aminoisobutanoate. L-3-Aminoisobutanoate + 2-Oxoglutarate <=> (S)-Methylmalonate semialdehyde + L-Glutamate (R04188, EC 2.6.1.22). Catalysed by 4-aminobutyrate aminotransferase / (S)-3-amino-2-methylpropionate transaminase: 135468025.
- 2-Methylpropanoyl-CoA <=> [Dihydrolipoyllysine-residue (2-methylpropanoyl)transferase] S-(2-methylpropanoyl)dihydrolipoyllysine. 2-Methylpropanoyl-CoA + Enzyme N6-(dihydrolipoyl)lysine <=> CoA + [Dihydrolipoyllysine-residue (2-methylpropanoyl)transferase] S-(2-methylpropanoyl)dihydrolipoyllysine (R02662, EC 2.3.1.168). Catalysed by 2-oxoisovalerate dehydrogenase E2 component (dihydrolipoyl transacylase): 135469952.
- (9Z,12Z,15Z)-Octadecatrienoic acid <=> Phosphatidylcholine. Phosphatidylcholine + H2O <=> 1-Acyl-sn-glycero-3-phosphocholine + (9Z,12Z,15Z)-Octadecatrienoic acid (R07859, EC 3.1.1.4). Catalysed by secretory phospholipase A2: 135469497, 135475083; phospholipase B1, membrane-associated: 135467781; cytosolic phospholipase A2: 135479159, 135479842, 135479845, 135479848; calcium-independent phospholipase A2: 135467262; HRAS-like suppressor 3: 135464150.
- Phosphatidylcholine <=> Phosphatidate. Phosphatidylcholine + H2O <=> Phosphatidate + Choline (R01310, EC 3.1.4.4). Catalysed by phospholipase D1/2: 135461413; phospholipase D3/4: 135466430.
- Phosphatidylcholine <=> Phosphatidylserine. Phosphatidylcholine + L-Serine <=> Phosphatidylserine + Choline (R07377). Catalysed by phosphatidylserine synthase 1: 135463706.
- (9Z,12Z,15Z)-Octadecatrienoic acid <=> Phosphatidylcholine. Phosphatidylcholine + H2O <=> 2-Acyl-sn-glycero-3-phosphocholine + (9Z,12Z,15Z)-Octadecatrienoic acid (R07860, EC 3.1.1.32). Catalysed by HRAS-like suppressor 3: 135464150.
- Phenylpyruvate <=> 2-Hydroxyphenylacetate. Phenylpyruvate + Oxygen <=> 2-Hydroxyphenylacetate + CO2 (R01372, EC 1.13.11.27). Catalysed by 4-hydroxyphenylpyruvate dioxygenase: 135476102.
- Phenylpyruvate <=> 2-Hydroxy-3-phenylpropenoate (R01378, EC 5.3.2.1). Catalysed by phenylpyruvate tautomerase: 135476682, 135476832.
- L-Phenylalanine <=> Phenylpyruvate. L-Phenylalanine + H2O + Oxygen <=> Phenylpyruvate + Ammonia + Hydrogen peroxide (R00689, EC 1.4.3.2). Catalysed by L-amino-acid oxidase: 135478017.
- 2-Phenylacetamide <=> Phenylacetic acid. 2-Phenylacetamide + H2O <=> Phenylacetic acid + Ammonia (R02540, EC 3.5.1.4). Catalysed by amidase: 135462133, 135481965.
- 3-Fumarylpyruvate <=> Fumarate + Pyruvate. 3-Fumarylpyruvate + H2O <=> Fumarate + Pyruvate (R01085, EC 3.7.1.5). Catalysed by acylpyruvate hydrolase: 135467768.
- L-Phenylalanine <=> Phenethylamine. L-Phenylalanine <=> Phenethylamine + CO2 (R00699, EC 4.1.1.28). Catalysed by aromatic-L-amino-acid/L-tryptophan decarboxylase: 135480143.
- L-Phenylalanine <=> L-Tyrosine. Tetrahydrobiopterin + L-Phenylalanine + Oxygen <=> Dihydrobiopterin + L-Tyrosine + H2O (R01795, EC 1.14.16.1). Catalysed by phenylalanine-4-hydroxylase: 135469996.
- 3-(4-Hydroxyphenyl)pyruvate <=> 2-Hydroxy-3-(4-hydroxyphenyl)propenoate (R03342, EC 5.3.2.1). Catalysed by phenylpyruvate tautomerase: 135476682, 135476832.
- Mandelonitrile <=> Prunasin. Prunasin + H2O <=> Mandelonitrile + D-Glucose (R02558, EC 3.2.1.21). Catalysed by beta-glucosidase: 135462856, 135463109, 135463130, 135482386.
- Prunasin <=> Amygdalin. Prunasin + D-Glucose <=> Amygdalin + H2O (R02985, EC 3.2.1.21). Catalysed by beta-glucosidase: 135462856, 135463109, 135463130, 135482386.
- Caffeate <=> Caffeoyl-CoA. ATP + Caffeate + CoA <=> AMP + Diphosphate + Caffeoyl-CoA (R01943, EC 6.2.1.12). Catalysed by 4-coumarate--CoA ligase: 135468982.
- Quercetin <=> Isoquercitrin. Isoquercitrin + H2O <=> Quercetin + beta-D-Glucose (R13065, EC 3.2.1.21). Catalysed by beta-glucosidase: 135462856, 135463109, 135463130, 135482386.
- Ferulate <=> Feruloyl-CoA. ATP + Ferulate + CoA <=> AMP + Diphosphate + Feruloyl-CoA (R02194, EC 6.2.1.12). Catalysed by 4-coumarate--CoA ligase: 135468982.
- 5-Hydroxyferuloyl-CoA <=> Sinapoyl-CoA. 5-Hydroxyferuloyl-CoA + S-Adenosyl-L-methionine <=> Sinapoyl-CoA + S-Adenosyl-L-homocysteine (R06578, EC 2.1.1.104). Catalysed by caffeoyl-CoA O-methyltransferase: 135476631.
- Sinapate <=> Sinapoyl-CoA. ATP + Sinapate + CoA <=> AMP + Diphosphate + Sinapoyl-CoA (R02221, EC 6.2.1.12). Catalysed by 4-coumarate--CoA ligase: 135468982.
- 5-Hydroxyferulic acid <=> 5-Hydroxyferuloyl-CoA. 5-Hydroxyferulic acid + CoA + ATP <=> 5-Hydroxyferuloyl-CoA + AMP + Diphosphate (R06583, EC 6.2.1.12). Catalysed by 4-coumarate--CoA ligase: 135468982.
- 4-Coumaryl alcohol <=> p-Hydroxyphenyl lignin (R04007, EC 1.11.1.7). Catalysed by peroxiredoxin 6: 135480116.
- Coniferyl alcohol <=> Guaiacyl lignin (R02596, EC 1.11.1.7). Catalysed by peroxiredoxin 6: 135480116.
- Sinapyl alcohol <=> Syringyl lignin (R03919, EC 1.11.1.7). Catalysed by peroxiredoxin 6: 135480116.
- cis-Aconitate <=> Itaconate. cis-Aconitate <=> Itaconate + CO2 (R02243, EC 4.1.1.6). Catalysed by aconitate decarboxylase: 135471524.
- 2,3-Bisphospho-D-glycerate <=> 2-Phospho-D-glycerate. 2,3-Bisphospho-D-glycerate + H2O <=> 2-Phospho-D-glycerate + Orthophosphate (R09532, EC 3.1.3.80). Catalysed by multiple inositol-polyphosphate phosphatase / 2,3-bisphosphoglycerate 3-phosphatase: 135473189.
- D-Ribulose 5-phosphate <=> D-Ribulose. ATP + D-Ribulose <=> ADP + D-Ribulose 5-phosphate (R01526, EC 2.7.1.47). Catalysed by D-ribulokinase: 135471833.
- GMP <=> GDP. GDP + H2O <=> GMP + Orthophosphate (R00328, EC 3.6.1.6). Catalysed by ectonucleoside triphosphate diphosphohydrolase 5/6: 135466368; soluble calcium-activated nucleotidase 1: 135462147; ectonucleoside triphosphate diphosphohydrolase 4: 135466737.
- Guanosine 3',5'-bis(diphosphate) <=> GDP. Guanosine 3',5'-bis(diphosphate) + H2O <=> GDP + Diphosphate (R00336, EC 3.1.7.2). Catalysed by guanosine-3',5'-bis(diphosphate) 3'-pyrophosphohydrolase: 135462781.
- GDP <=> GTP. GTP + Pyruvate <=> GDP + Phosphoenolpyruvate (R00430, EC 2.7.1.40). Catalysed by pyruvate kinase: 135463210; pyruvate kinase isozymes R/L: 135462633.
- GTP <=> 3',5'-Cyclic GMP. GTP <=> 3',5'-Cyclic GMP + Diphosphate (R00434, EC 4.6.1.1, 4.6.1.2). Catalysed by guanylate cyclase, other: 135461246; adenylate cyclase 1: 135477484; adenylate cyclase 2: 135465694; adenylate cyclase 3: 135464874; adenylate cyclase 5: 135477448; adenylate cyclase 9: 135472736; guanylate cyclase soluble subunit alpha: 135473130; guanylate cyclase soluble subunit beta: 135472955; guanylate cyclase 2F: 135479878; atrial natriuretic peptide receptor 1: 135462722, 135462723, 135473357, 135476473.
- 3',5'-Cyclic GMP <=> GMP. 3',5'-Cyclic GMP + H2O <=> GMP (R01234, EC 3.1.4.17, 3.1.4.35). Catalysed by dual 3',5'-cyclic-AMP and -GMP phosphodiesterase 11: 135461724; calcium/calmodulin-dependent 3',5'-cyclic nucleotide phosphodiesterase: 135464572; retinal rod rhodopsin-sensitive cGMP 3',5'-cyclic phosphodiesterase subunit delta: 135474699; high affinity cGMP-specific 3',5'-cyclic phosphodiesterase 9: 135474784, 135482284; cGMP-specific 3',5'-cyclic phosphodiesterase, invertebrate: 135468650; cGMP-dependent 3',5'-cyclic phosphodiesterase: 135473647; cGMP-inhibited 3',5'-cyclic phosphodiesterase A: 135482049.
- Guanine <=> GMP. GMP + Diphosphate <=> Guanine + 5-Phospho-alpha-D-ribose 1-diphosphate (R01229, EC 2.4.2.8). Catalysed by hypoxanthine phosphoribosyltransferase: 135477572.
- Xanthine <=> Xanthosine 5'-phosphate. Xanthosine 5'-phosphate + Diphosphate <=> Xanthine + 5-Phospho-alpha-D-ribose 1-diphosphate (R02142, EC 2.4.2.8). Catalysed by hypoxanthine phosphoribosyltransferase: 135477572.
- Xanthosine <=> Xanthine. Xanthosine + Orthophosphate <=> Xanthine + alpha-D-Ribose 1-phosphate (R02297, EC 2.4.2.1). Catalysed by purine-nucleoside phosphorylase: 135474683.
- 1,7-Dimethylxanthine <=> 1,7-Dimethyluric acid. 1,7-Dimethylxanthine + Oxygen + H2O <=> 1,7-Dimethyluric acid + Hydrogen peroxide (R07977, EC 1.17.3.2). Catalysed by xanthine dehydrogenase/oxidase: 135461384, 135466882, 135466999, 135467228, 135467244, 135467450, 135472410, 135476550.
- dGTP <=> dGMP. dGTP + H2O <=> dGMP + Diphosphate (R01855, EC 3.6.1.-). Catalysed by XTP/dITP diphosphohydrolase: 135471401.
- Deoxyguanosine <=> dGMP. dGMP + H2O <=> Deoxyguanosine + Orthophosphate (R01968, EC 3.1.3.89). Catalysed by 5'-deoxynucleotidase: 135463883.
- Deoxyguanosine <=> Guanine. Deoxyguanosine + Orthophosphate <=> Guanine + 2-Deoxy-D-ribose 1-phosphate (R01969, EC 2.4.2.1). Catalysed by purine-nucleoside phosphorylase: 135474683.
- Tetrahydrofolate <=> 10-Formyltetrahydrofolate. 10-Formyltetrahydrofolate + NADP+ + H2O <=> Tetrahydrofolate + CO2 + NADPH + H+ (R00941, EC 1.5.1.6). Catalysed by formyltetrahydrofolate dehydrogenase: 135469935.
- 5,10-Methylenetetrahydrofolate <=> 5-Methyltetrahydrofolate. 5-Methyltetrahydrofolate + NADP+ <=> 5,10-Methylenetetrahydrofolate + NADPH + H+ (R01224, EC 1.5.1.53). Catalysed by methylenetetrahydrofolate reductase (NADPH): 135475130.
- Tetrahydrofolate <=> Folinic acid. Folinic acid + L-Glutamate <=> Tetrahydrofolate + N-Formyl-L-glutamate (R03189, EC 2.1.2.5). Catalysed by glutamate formiminotransferase / formiminotetrahydrofolate cyclodeaminase: 135477694.
- Folinic acid <=> 5,10-Methenyltetrahydrofolate. ATP + Folinic acid + H+ <=> ADP + Orthophosphate + 5,10-Methenyltetrahydrofolate (R02301, EC 6.3.3.2). Catalysed by 5-formyltetrahydrofolate cyclo-ligase: 135473099.
- 5,10-Methenyltetrahydrofolate <=> 5-Formiminotetrahydrofolate. 5-Formiminotetrahydrofolate + H+ <=> 5,10-Methenyltetrahydrofolate + Ammonia (R02302, EC 4.3.1.4). Catalysed by glutamate formiminotransferase / formiminotetrahydrofolate cyclodeaminase: 135477694.
- Tetrahydrofolate <=> 10-Formyltetrahydrofolate. L-Methionyl-tRNA + 10-Formyltetrahydrofolate <=> Tetrahydrofolate + N-Formylmethionyl-tRNA (R03940, EC 2.1.2.9). Catalysed by methionyl-tRNA formyltransferase: 135462840.
- Tetrahydrofolate <=> 5,10-Methenyltetrahydrofolate. 5'-Phosphoribosylglycinamide + 5,10-Methenyltetrahydrofolate + H2O <=> 5'-Phosphoribosyl-N-formylglycinamide + Tetrahydrofolate (R04326, EC 2.1.2.2). Catalysed by phosphoribosylamine--glycine ligase / phosphoribosylglycinamide formyltransferase / phosphoribosylformylglycinamidine cyclo-ligase: 135475127.
- L-Methionine <=> 4-Methylthio-2-oxobutanoic acid. L-Methionine + H2O + Oxygen <=> 4-Methylthio-2-oxobutanoic acid + Ammonia + Hydrogen peroxide (R00648, EC 1.4.3.2). Catalysed by L-amino-acid oxidase: 135478017.
- Methanethiol <=> Hydrogen sulfide. Methanethiol + Oxygen + H2O <=> Hydrogen sulfide + Formaldehyde + Hydrogen peroxide (R01851, EC 1.8.3.4). Catalysed by methanethiol oxidase: 135479151.
- Adenosine <=> Adenine. Adenosine + Orthophosphate <=> Adenine + alpha-D-Ribose 1-phosphate (R01561, EC 2.4.2.1). Catalysed by purine-nucleoside phosphorylase: 135474683.
- AMP <=> Adenine. AMP + Diphosphate <=> Adenine + 5-Phospho-alpha-D-ribose 1-diphosphate (R00190, EC 2.4.2.7). Catalysed by adenine phosphoribosyltransferase: 135465734.
- P1,P4-Bis(5'-adenosyl)tetraphosphate <=> ATP. P1,P4-Bis(5'-adenosyl)tetraphosphate + H2O <=> ATP + AMP (R00184, EC 3.6.1.17). Catalysed by bis(5'-nucleosidyl)-tetraphosphatase: 135473722.
- ATP <=> 3',5'-Cyclic AMP. ATP <=> 3',5'-Cyclic AMP + Diphosphate (R00089, EC 4.6.1.1). Catalysed by adenylate cyclase 1: 135477484; adenylate cyclase 2: 135465694; adenylate cyclase 3: 135464874; adenylate cyclase 5: 135477448; adenylate cyclase 9: 135472736.
- 3',5'-Cyclic AMP <=> AMP. 3',5'-Cyclic AMP + H2O <=> AMP (R00191, EC 3.1.4.17, 3.1.4.53). Catalysed by cAMP-specific phosphodiesterase 4: 135471554; dual 3',5'-cyclic-AMP and -GMP phosphodiesterase 11: 135461724; calcium/calmodulin-dependent 3',5'-cyclic nucleotide phosphodiesterase: 135464572; cGMP-dependent 3',5'-cyclic phosphodiesterase: 135473647; high affinity cAMP-specific 3',5'-cyclic phosphodiesterase 7: 135470051; high affinity cAMP-specific and IBMX-insensitive 3',5'-cyclic phosphodiesterase 8: 135472889; cGMP-inhibited 3',5'-cyclic phosphodiesterase A: 135482049.
- dATP <=> dADP. dATP + Pyruvate <=> dADP + Phosphoenolpyruvate (R01138, EC 2.7.1.40). Catalysed by pyruvate kinase: 135463210; pyruvate kinase isozymes R/L: 135462633.
- dADP <=> dAMP. ATP + dAMP <=> ADP + dADP (R01547, EC 2.7.4.3). Catalysed by adenylate kinase: 135463316, 135463810, 135467876, 135480460, 135480912; adenylate kinase: 135473178; adenylate/nucleoside-diphosphate kinase: 135461612.
- dAMP <=> Deoxyadenosine. dAMP + H2O <=> Deoxyadenosine + Orthophosphate (R02088, EC 3.1.3.89). Catalysed by 5'-deoxynucleotidase: 135463883.
- Deoxyadenosine <=> Deoxyinosine. Deoxyadenosine + H2O <=> Deoxyinosine + Ammonia (R02556, EC 3.5.4.4). Catalysed by adenosine deaminase: 135463537; adenosine deaminase CECR1: 135471346.
- Deoxyadenosine <=> Adenine. Deoxyadenosine + Orthophosphate <=> Adenine + 2-Deoxy-D-ribose 1-phosphate (R02557, EC 2.4.2.1). Catalysed by purine-nucleoside phosphorylase: 135474683.
- Sulfite <=> Sulfate. Sulfite + Oxygen + H2O <=> Sulfate + Hydrogen peroxide (R00533, EC 1.8.3.1). Catalysed by sulfite oxidase: 135481398.
- Hydrogen sulfide <=> S-Sulfanylglutathione. Hydrogen sulfide + Glutathione + Quinone <=> S-Sulfanylglutathione + Hydroquinone (R11929, EC 1.8.5.8). Catalysed by eukaryotic sulfide quinone oxidoreductase: 135480171.
- S-Sulfanylglutathione <=> Sulfite. S-Sulfanylglutathione + Oxygen + H2O <=> Glutathione + Sulfite (R08678, EC 1.13.11.18). Catalysed by sulfur dioxygenase: 135462108.
- Cob(I)yrinate a,c diamide <=> Adenosyl cobyrinate a,c diamide. Cob(I)yrinate a,c diamide + ATP <=> Adenosyl cobyrinate a,c diamide + Triphosphate (R05220, EC 2.5.1.17). Catalysed by cob(I)alamin adenosyltransferase: 135476202.
- 1-(5'-Phosphoribosyl)-5-amino-4-imidazolecarboxamide <=> 5-Amino-4-imidazolecarboxyamide. 1-(5'-Phosphoribosyl)-5-amino-4-imidazolecarboxamide + Diphosphate <=> 5-Amino-4-imidazolecarboxyamide + 5-Phospho-alpha-D-ribose 1-diphosphate (R04378, EC 2.4.2.7). Catalysed by adenine phosphoribosyltransferase: 135465734.
- Hypoxanthine <=> Deoxyinosine. Deoxyinosine + Orthophosphate <=> Hypoxanthine + 2-Deoxy-D-ribose 1-phosphate (R02748, EC 2.4.2.1). Catalysed by purine-nucleoside phosphorylase: 135474683.
- IMP <=> Hypoxanthine. IMP + Diphosphate <=> Hypoxanthine + 5-Phospho-alpha-D-ribose 1-diphosphate (R01132, EC 2.4.2.8). Catalysed by hypoxanthine phosphoribosyltransferase: 135477572.
- IMP <=> GMP. IMP + Ammonia + NADP+ <=> GMP + NADPH + H+ (R01134, EC 1.7.1.7). Catalysed by GMP reductase: 135465811.
- Dimethylallyl diphosphate <=> tRNA containing 6-isopentenyladenosine. Dimethylallyl diphosphate + tRNA adenine <=> Diphosphate + tRNA containing 6-isopentenyladenosine (R01122, EC 2.5.1.75). Catalysed by tRNA dimethylallyltransferase: 135471466.
- 3-Methyl-2-oxobutanoic acid <=> [Dihydrolipoyllysine-residue (2-methylpropanoyl)transferase] S-(2-methylpropanoyl)dihydrolipoyllysine. 3-Methyl-2-oxobutanoic acid + Enzyme N6-(lipoyl)lysine <=> [Dihydrolipoyllysine-residue (2-methylpropanoyl)transferase] S-(2-methylpropanoyl)dihydrolipoyllysine + CO2 (R01701, EC 1.2.4.4). Catalysed by 2-oxoisovalerate dehydrogenase E1 component subunit alpha: 135469395; 2-oxoisovalerate dehydrogenase E1 component subunit beta: 135468496.
- 2-Oxobutanoate <=> 2-(alpha-Hydroxypropyl)thiamine diphosphate. 2-Oxobutanoate + Thiamin diphosphate <=> 2-(alpha-Hydroxypropyl)thiamine diphosphate + CO2 (R10996, EC 1.2.4.4). Catalysed by 2-oxoisovalerate dehydrogenase E1 component subunit alpha: 135469395; 2-oxoisovalerate dehydrogenase E1 component subunit beta: 135468496.
- 2-(alpha-Hydroxypropyl)thiamine diphosphate <=> Enzyme N6-(S-propyldihydrolipoyl)lysine. 2-(alpha-Hydroxypropyl)thiamine diphosphate + Enzyme N6-(lipoyl)lysine <=> Enzyme N6-(S-propyldihydrolipoyl)lysine + Thiamin diphosphate (R10997, EC 1.2.4.4). Catalysed by 2-oxoisovalerate dehydrogenase E1 component subunit alpha: 135469395; 2-oxoisovalerate dehydrogenase E1 component subunit beta: 135468496.
- (S)-3-Methyl-2-oxopentanoic acid <=> [Dihydrolipoyllysine-residue (2-methylpropanoyl)transferase] S-(2-methylbutanoyl)dihydrolipoyllysine. (S)-3-Methyl-2-oxopentanoic acid + Enzyme N6-(lipoyl)lysine <=> [Dihydrolipoyllysine-residue (2-methylpropanoyl)transferase] S-(2-methylbutanoyl)dihydrolipoyllysine + CO2 (R04225, EC 1.2.4.4). Catalysed by 2-oxoisovalerate dehydrogenase E1 component subunit alpha: 135469395; 2-oxoisovalerate dehydrogenase E1 component subunit beta: 135468496.
- (S)-2-Methylbutanoyl-CoA <=> [Dihydrolipoyllysine-residue (2-methylpropanoyl)transferase] S-(2-methylbutanoyl)dihydrolipoyllysine. (S)-2-Methylbutanoyl-CoA + Enzyme N6-(dihydrolipoyl)lysine <=> CoA + [Dihydrolipoyllysine-residue (2-methylpropanoyl)transferase] S-(2-methylbutanoyl)dihydrolipoyllysine (R03174, EC 2.3.1.168). Catalysed by 2-oxoisovalerate dehydrogenase E2 component (dihydrolipoyl transacylase): 135469952.
- alpha-D-Glucose <=> D-Fructose (R00878, EC 5.3.1.5). Catalysed by xylose isomerase: 135471091.
- D-Fructose <=> D-Fructose 6-phosphate. ATP + D-Fructose <=> ADP + D-Fructose 6-phosphate (R00760, EC 2.7.1.1). Catalysed by hexokinase: 135461983, 135467398.
- D-Fructose <=> D-Fructose 1-phosphate. ATP + D-Fructose <=> ADP + D-Fructose 1-phosphate (R00866, EC 2.7.1.3). Catalysed by ketohexokinase: 135463395, 135463746.
- D-Fructose 1-phosphate <=> Glycerone phosphate. D-Fructose 1-phosphate <=> Glycerone phosphate + D-Glyceraldehyde (R02568, EC 4.1.2.13). Catalysed by fructose-bisphosphate aldolase, class I: 135476136, 135477208.
- beta-D-Glucose <=> beta-D-Glucose 6-phosphate. ATP + beta-D-Glucose <=> ADP + beta-D-Glucose 6-phosphate (R01600, EC 2.7.1.1). Catalysed by hexokinase: 135461983, 135467398.
- alpha-D-Glucose <=> Dextrin. Dextrin + H2O <=> D-Glucose + Dextrin (R01791, EC 3.2.1.10, 3.2.1.3). Catalysed by sucrase-isomaltase: 135479549; maltase-glucoamylase: 135471856.
- alpha-D-Glucose 6-phosphate <=> alpha-D-Glucose. alpha-D-Glucose 6-phosphate + H2O <=> alpha-D-Glucose + Orthophosphate (R01788, EC 3.1.3.9). Catalysed by glucose-6-phosphatase: 135482117.
- (Man)1 (Ser/Thr)1 <=> (GlcNAc)1 (Man)1 (Ser/Thr)1. UDP-N-acetyl-D-glucosamine + G13027 <=> UDP + G13026 (R07619, EC 2.4.1.-). Catalysed by beta-1,2-N-acetylglucosaminyltransferase: 135469617.
- Cytidine <=> Uridine. Cytidine + H2O <=> Uridine + Ammonia (R01878, EC 3.5.4.5). Catalysed by cytidine deaminase: 135475810.
- Malonate <=> Malonyl-CoA. ATP + Malonate + CoA <=> AMP + Diphosphate + Malonyl-CoA (R12300, EC 6.2.1.76, 6.2.1.-). Catalysed by malonyl-CoA/methylmalonyl-CoA synthetase: 135475483.
- Uracil <=> Pseudouridine 5'-phosphate. Uracil + D-Ribose 5-phosphate <=> Pseudouridine 5'-phosphate + H2O (R01055, EC 4.2.1.70). Catalysed by pseudouridylate synthase / pseudouridine kinase: 135463364.
- CMP <=> Cytidine. ATP + Cytidine <=> ADP + CMP (R00513, EC 2.7.1.48). Catalysed by uridine kinase: 135480169, 135481328.
- CMP <=> Cytidine. UTP + Cytidine <=> UDP + CMP (R00516). Catalysed by uridine kinase: 135480169, 135481328.
- CMP <=> Cytidine. GTP + Cytidine <=> GDP + CMP (R00517, EC 2.7.1.48). Catalysed by uridine kinase: 135480169, 135481328.
- CMP <=> Cytidine. dATP + Cytidine <=> dADP + CMP (R01548). Catalysed by uridine kinase: 135480169, 135481328.
- CMP <=> Cytidine. dGTP + Cytidine <=> dGDP + CMP (R02091). Catalysed by uridine kinase: 135480169, 135481328.
- CMP <=> Cytidine. dCTP + Cytidine <=> dCDP + CMP (R02371). Catalysed by uridine kinase: 135480169, 135481328.
- CMP <=> Cytidine. dUTP + Cytidine <=> dUDP + CMP (R02372). Catalysed by uridine kinase: 135480169, 135481328.
- CDP <=> CMP. ATP + CMP <=> ADP + CDP (R00512, EC 2.7.4.14). Catalysed by UMP-CMP kinase: 135481238.
- dUDP <=> dUMP. ATP + dUMP <=> ADP + dUDP (R02098, EC 2.7.4.9). Catalysed by dTMP kinase: 135479414.
- dUMP <=> dCMP. dCMP + H2O <=> dUMP + Ammonia (R01663, EC 3.5.4.12). Catalysed by dCMP deaminase: 135473804.
- L-Lysine + Biotin <=> Biocytin. Biocytin + H2O <=> Biotin + L-Lysine (R01077, EC 3.5.1.12). Catalysed by biotinidase: 135465456.
- D-Proline <=> 1-Pyrroline-2-carboxylate. D-Proline + Oxygen <=> 1-Pyrroline-2-carboxylate + Hydrogen peroxide (R02894, EC 1.4.3.3). Catalysed by D-amino-acid oxidase: 135469939.
- (S)-2,3,4,5-Tetrahydropyridine-2-carboxylate <=> L-Pipecolate. L-Pipecolate + Oxygen <=> (S)-2,3,4,5-Tetrahydropyridine-2-carboxylate + Hydrogen peroxide (R02204, EC 1.5.3.7). Catalysed by sarcosine oxidase / L-pipecolate oxidase: 135476366, 135476496.
- L-Serine <=> D-Serine (R00589, EC 5.1.1.18). Catalysed by serine racemase: 135471556.
- D-Serine <=> Pyruvate. D-Serine <=> Pyruvate + Ammonia (R00221, EC 4.3.1.18). Catalysed by D-serine ammonia-lyase: 135464778.
- L-Serine <=> Dehydroalanine. L-Serine <=> Dehydroalanine + H2O (R00590, EC 4.3.1.17). Catalysed by L-serine/L-threonine ammonia-lyase: 135476789.
- L-Serine <=> L-Cysteine. L-Serine + Hydrogen sulfide <=> L-Cysteine + H2O (R00891, EC 4.2.1.22). Catalysed by cystathionine beta-synthase: 135482354.
- Chitin <=> N-Acetyl-D-glucosamine. Chitin + H2O <=> N-Acetyl-D-glucosamine + Chitin (R01206, EC 3.2.1.14). Catalysed by chitinase: 135464854, 135477145.
- N-Acetyl-D-glucosamine <=> N-Acetyl-D-mannosamine (R01207, EC 5.1.3.8). Catalysed by N-acylglucosamine 2-epimerase: 135470364.
